Aminoacyl-tRNA biosynthesis in Arthromitus sp. (strain SFB-mouse-Japan)
Subsystem of Path2Models BMID000000141812, a genome-scale metabolic model of Arthromitus sp. (strain SFB-mouse-Japan). It holds 23 reactions and 23 genes.
The model assigns no subsystems; reactions are grouped by the KEGG pathway of their KEGG reaction, so a group may be only a fragment of its pathway. Arrows are two-way because the pipeline did not curate directions.

1. selenophosphate:L-seryl-tRNASec selenium transferase, EC 2.9.1.1
   H(+) + phosphate + L-selenocysteinyl-tRNA(Sec) <-> selenophosphate + L-seryl-tRNA(Sec)  (intracellular)
   Genes: SFBM_0432
   KEGG R08219

2. L-serine:tRNASec ligase (AMP-forming), EC 6.1.1.11
   H(+) + ATP + L-serine + tRNA(Sec) <-> diphosphate(3-) + AMP + L-seryl-tRNA(Sec)  (intracellular)
   Genes: SFBM_0008
   KEGG R08218

3. L-glutamate:tRNA(Glu) ligase (AMP-forming), EC 6.1.1.17, 6.1.1.24
   ATP + L-glutamate + tRNA(Glu) <-> diphosphate(3-) + AMP + L-glutamyl-tRNA(Glu)  (intracellular)
   Genes: SFBM_1213
   KEGG R05578

4. L-Isoleucine:tRNA(Ile) ligase (AMP-forming), EC 6.1.1.5
   H(+) + diphosphate(3-) + AMP + L-isoleucyl-tRNA(Ile) <-> L-isoleucine zwitterion + ATP + tRNA(Ile)  (intracellular)
   Genes: SFBM_0247
   KEGG R03656

5. L-Asparagine:tRNA(Asn) ligase (AMP-forming), EC 6.1.1.22
   H(+) + diphosphate(3-) + AMP + Asn-tRNA(Asn) <-> L-asparagine zwitterion + ATP + tRNA(Asn)  (intracellular)
   Genes: SFBM_1455
   KEGG R03648

6. L-Histidine:tRNA(His) ligase (AMP-forming), EC 6.1.1.21
   H(+) + diphosphate(3-) + AMP + L-histidyl-tRNA(His) <-> L-histidine zwitterion + ATP + tRNA(His)  (intracellular)
   Genes: SFBM_0856
   KEGG R03655

7. L-Phenylalanine:tRNA(Ala) ligase (AMP-forming), EC 6.1.1.20
   H(+) + diphosphate(3-) + AMP + L-phenylalanyl-tRNA(Phe) <-> ATP + tRNA(Phe) + L-phenylalanine  (intracellular)
   Genes: SFBM_0478 or SFBM_0479
   KEGG R03660

8. L-Arginine:tRNA(Arg) ligase (AMP-forming), EC 6.1.1.19
   2 H(+) + diphosphate(3-) + AMP + Arg-tRNA(Arg) <-> ATP + L-argininium(1+) + tRNA(Arg)  (intracellular)
   Genes: SFBM_1222
   KEGG R03646

9. L-Glutamine:tRNA(Gln) ligase (AMP-forming), EC 6.1.1.18
   H(+) + diphosphate(3-) + AMP + Gln-tRNA(Gln) <-> ATP + L-glutamine zwitterion + tRNA(Gln)  (intracellular)
   Genes: SFBM_0236
   KEGG R03652

10. L-Cysteine:tRNA(Cys) ligase (AMP-forming), EC 6.1.1.16
   H(+) + ATP + L-cysteine zwitterion + tRNA(Cys) <-> diphosphate(3-) + AMP + L-cysteinyl-tRNA(Cys)  (intracellular)
   Genes: SFBM_1416
   KEGG R03650

11. glycine:tRNA(Gly) ligase (AMP-forming), EC 6.1.1.14
   H(+) + diphosphate(3-) + AMP + glycyl-tRNA(Gly) <-> glycine + ATP + tRNA(Gly)  (intracellular)
   Genes: SFBM_1429
   KEGG R03654

12. L-Aspartate:tRNA(Asp) ligase (AMP-forming), EC 6.1.1.12, 6.1.1.23
   ATP + L-aspartate(1-) + tRNA(Asp) <-> diphosphate(3-) + AMP + L-aspartyl-tRNA(Asn)  (intracellular)
   Genes: SFBM_0855
   KEGG R05577

13. L-Serine:tRNA(Ser) ligase (AMP-forming), EC 6.1.1.11
   H(+) + diphosphate(3-) + AMP + L-seryl-tRNA(Ser) <-> ATP + L-serine + tRNA(Ser)  (intracellular)
   Genes: SFBM_0008
   KEGG R03662

14. L-Methionine:tRNAMet ligase (AMP-forming), EC 6.1.1.10
   H(+) + diphosphate(3-) + AMP + Met-tRNA(Met) <-> ATP + L-methionine zwitterion + tRNA(Met)  (intracellular)
   Genes: SFBM_1483
   KEGG R03659

15. L-Valine:tRNAVal ligase (AMP-forming), EC 6.1.1.9
   H(+) + diphosphate(3-) + AMP + L-valyl-tRNA(Val) <-> L-valine zwitterion + ATP + tRNA(Val)  (intracellular)
   Genes: SFBM_1061
   KEGG R03665

16. L-Alanine:tRNA(Ala) ligase (AMP-forming), EC 6.1.1.7
   H(+) + diphosphate(3-) + AMP + Ala-tRNA(Ala) <-> ATP + L-alanine zwitterion + tRNA(Ala)  (intracellular)
   Genes: SFBM_0841
   KEGG R03038

17. L-Lysine:tRNALys ligase (AMP-forming), EC 6.1.1.6
   H(+) + ATP + L-lysinium(1+) + MNXM95609 <-> diphosphate(3-) + AMP + L-lysyl-tRNA(Lys)  (intracellular)
   Genes: SFBM_1431
   KEGG R03658

18. L-Leucine:tRNA(Leu) ligase (AMP-forming), EC 6.1.1.4
   H(+) + diphosphate(3-) + AMP + Leu-tRNA(Leu) <-> L-leucine zwitterion + ATP + tRNA(Leu)  (intracellular)
   Genes: SFBM_1330
   KEGG R03657

19. L-Threonine:tRNA(Thr) ligase (AMP-forming), EC 6.1.1.3
   H(+) + diphosphate(3-) + AMP + L-threonyl-tRNA(Thr) <-> L-threonine zwitterion + ATP + tRNA(Thr)  (intracellular)
   Genes: SFBM_0439
   KEGG R03663

20. L-Tryptophan -tRNA(Trp) ligase (AMP-forming), EC 6.1.1.2
   H(+) + diphosphate(3-) + AMP + L-tryptophyl-tRNA(Trp) <-> ATP + tRNA(Trp) + L-tryptophan zwitterion  (intracellular)
   Genes: SFBM_1333
   KEGG R03664

21. L-Tyrosine:tRNA(Tyr) ligase (AMP-forming), EC 6.1.1.1
   H(+) + diphosphate(3-) + AMP + L-tyrosyl-tRNA(Tyr) <-> ATP + L-tyrosine zwitterion + tRNA(Tyr)  (intracellular)
   Genes: SFBM_1342
   KEGG R02918

22. L-proline:tRNA(Pro) ligase (AMP-forming), EC 6.1.1.15
   H(+) + diphosphate(3-) + AMP + L-prolyl-tRNA(Pro) <-> L-proline + ATP + tRNA(Pro)  (intracellular)
   Genes: SFBM_0028
   KEGG R03661

23. 10-Formyltetrahydrofolate:L-methionyl-tRNA N-formyltransferase, EC 2.1.2.9
   (6S)-5,6,7,8-tetrahydrofolate + N-formylmethionyl-tRNA(fMet) <-> 10-formyltetrahydrofolate(2-) + Met-tRNA(Met)  (intracellular)
   Genes: SFBM_0600
   KEGG R03940